Amino acid metabolism: Valine, Leucine and Isoleucine biosynthesis in Burkholderia sp. BT03
Subsystem of Burkholderia_sp._BT03_proteins_newids (pranjan77/syncom_tests), a genome-scale metabolic model of Burkholderia sp. BT03. It holds 3 reactions and 4 genes.
The model file names no subsystems; reactions are grouped by the subsystem or pathway that their identifiers have in BiGG, VMH, KEGG or MetaCyc, so a group may be only a fragment of its pathway.

- 2-(alpha-Hydroxyethyl)thiamine diphosphate + Pyruvate → (S)-2-Acetolactate + Thiamine diphosphate in the cytosol. Acetolactate synthase (step 2), encoded by Burkholderia_sp__BT03_B5Z53_RS15265 or Burkholderia_sp__BT03_B5Z53_RS20770 or Burkholderia_sp__BT03_B5Z53_RS26280 or Burkholderia_sp__BT03_B5Z53_RS26285.
- (S)-2-Aceto-2-hydroxybutanoate → (R)-3-Hydroxy-3-methyl-2-oxopentanoate in the cytosol. Ketol-acid reductoisomerase, no gene assigned.
- (R)-3-Hydroxy-3-methyl-2-oxopentanoate + H+ + NADPH → (R)-2,3-Dihydroxy-3-methylpentanoate + NADP+ in the cytosol. Ketol-acid reductoisomerase, (R)-2,3-Dihydroxy-3-methylpentanoate forming, no gene assigned.